KBase model GCF_000517565.1: Reactions with no subsystem (part 1 of 2)
Organism: Desulfurella acetivorans A63
194 reactions and 148 genes.

1. FACOAL160(ISO) (rxn05250_c0), EC 6.2.1.3
   ATP + CoA + fa6 → PPi + AMP + fa6coa  (cytosol)
   Genes: DESACE_RS04210

2. isohexadecanoyl-glycerol-3-phosphate O-acyltransferase (rxn10210_c0), EC 2.3.1.15
   Glycerol-3-phosphate + fa6coa → CoA + 1-isohexadecanoyl-sn-glycerol 3-phosphate  (cytosol)
   Genes: DESACE_RS05410 and DESACE_RS03140

3. 14-methyl-pentadecanoyl-ACP:[acyl-carrier-protein] transferase (rxn05456_c0), EC 2.3.1.0
   CoA + 2 H+ + 14-methyl-pentadecanoyl-ACP ⇌ fa6coa + ACP  (cytosol)
   Genes: DESACE_RS05395

4. [Acyl-carrier-protein] acetyltransferase (rxn05457_c0)
   CoA + Myristoyl-ACP ⇌ Myristoyl-CoA + ACP  (cytosol)
   Genes: DESACE_RS05395

5. myristoyl-glycerol-3-phosphate O-acyltransferase (rxn10203_c0), EC 2.3.1.15
   Glycerol-3-phosphate + Myristoyl-CoA → CoA + 1-tetradecanoyl-sn-glycerol 3-phosphate  (cytosol)
   Genes: DESACE_RS05410 and DESACE_RS03140

6. stearyl-ACP:[acyl-carrier-protein] transferase (rxn05459_c0), EC 2.3.1.3
   CoA + H+ + Octodecanoyl-ACP ⇌ strcoa + ACP  (cytosol)
   Genes: DESACE_RS05395

7. stearoyl-1-acylglycerol-3-phosphate O-acyltransferase (rxn10213_c0), EC 2.3.1.51
   H+ + strcoa + 1-octadecanoyl-sn-glycerol 3-phosphate → CoA + 1,2-dioctadecanoyl-sn-glycerol 3-phosphate  (cytosol)

8. 13-methyl-tetra-decanoyl-ACP:[acyl-carrier-protein] transferase (rxn05453_c0), EC 2.3.1.0
   CoA + 2 H+ + 13-methyl-tetra-decanoyl-ACP ⇌ fa3coa + ACP  (cytosol)
   Genes: DESACE_RS05395

9. isopentadecanoyl-glycerol-3-phosphate O-acyltransferase (rxn10208_c0), EC 2.3.1.15
   Glycerol-3-phosphate + fa3coa → CoA + 1-isopentadecanoyl-sn-glycerol 3-phosphate  (cytosol)
   Genes: DESACE_RS05410 and DESACE_RS03140

10. 2-methylbutanoyl-CoA:[acyl-carrier-protein] transferase (rxn05358_c0), EC 2.3.1.0
   2-Methylbutyryl-CoA + ACP ⇌ CoA + H+ + 2-methylbutyryl-ACP  (cytosol)
   Genes: DESACE_RS05395

11. 4-methyl-3-oxo-hexanoyl-ACP:malonyl-[acyl-carrier-protein] C-acyltransferase (decarboxylating) (rxn05359_c0), EC 2.3.1.0
   Malonyl-acyl-carrierprotein- + 2-methylbutyryl-ACP → CO2 + ACP + 4-methyl-3-oxo-hexanoyl-ACP  (cytosol)
   Genes: DESACE_RS05380 and DESACE_RS05405

12. 2-methylpropionyl-CoA:[acyl-carrier-protein] transferase (rxn05408_c0), EC 2.3.1.0
   Isobutyryl-CoA + ACP ⇌ CoA + H+ + isobutyryl-ACP  (cytosol)
   Genes: DESACE_RS05395

13. 2-methylpropionyl-ACP:malonyl-[acyl-carrier-protein] C-acyltransferase (decarboxylating) (rxn05409_c0), EC 2.3.1.0
   Malonyl-acyl-carrierprotein- + isobutyryl-ACP → CO2 + ACP + 4-methyl-3-oxo-pentanoyl-ACP  (cytosol)
   Genes: DESACE_RS05380 and DESACE_RS05405

14. 14-methyl-hexa-decanoyl-ACP:[acyl-carrier-protein] transferase (rxn05452_c0), EC 2.3.1.0
   CoA + 2 H+ + 14-methyl-hexa-decanoyl-ACP ⇌ fa12coa + ACP  (cytosol)
   Genes: DESACE_RS05395

15. anteisoheptadecanoyl-glycerol-3-phosphate O-acyltransferase (rxn10206_c0), EC 2.3.1.15
   Glycerol-3-phosphate + fa12coa → CoA + 1-anteisoheptadecanoyl-sn-glycerol 3-phosphate  (cytosol)
   Genes: DESACE_RS05410 and DESACE_RS03140

16. anteisoheptadecanoyl-1-acylglycerol-3-phosphate O-acyltransferase (rxn10215_c0), EC 2.3.1.51
   fa12coa + 1-anteisoheptadecanoyl-sn-glycerol 3-phosphate → CoA + H+ + 1,2-dianteisoheptadecanoyl-sn-glycerol 3-phosphate  (cytosol)

17. anteisoheptadecanoyl-phosphatidate cytidylyltransferase (rxn10221_c0), EC 2.7.7.41
   CTP + 1,2-dianteisoheptadecanoyl-sn-glycerol 3-phosphate ⇌ PPi + H+ + CDP-1,2-dianteisoheptadecanoylglycerol  (cytosol)
   Genes: DESACE_RS05200

18. anteisoheptadecanoyl-CDPdiacylglycerol-serine O-phosphatidyltransferase (rxn10227_c0), EC 2.7.8.8
   L-Serine + CDP-1,2-dianteisoheptadecanoylglycerol → CMP + 2 H+ + Dianteisoheptadecanoylphosphatidylserine  (cytosol)
   Genes: DESACE_RS01350

19. anteisoheptadecanoyl-phosphatidylserine decarboxylase (rxn10233_c0), EC 4.1.1.65
   2 H+ + Dianteisoheptadecanoylphosphatidylserine ⇌ CO2 + Dianteisoheptadecanoylphosphatidylethanolamine  (cytosol)
   Genes: DESACE_RS01355

20. GramNegativeBiomass auto biomass (bio1_biomass)
   35.5403 H2O + 40.1102 ATP + 0.00309647 NAD + 0.00309647 NADP + 0.00309647 CoA + 0.00309647 FAD + 0.00309647 Pyridoxal phosphate + 0.00309647 S-Adenosyl-L-methionine + 0.219088 L-Glutamate + 0.00309647 Heme + 0.00309647 Mn2+ + 0.50987 Glycine + 0.00309647 Zn2+ + 0.427934 L-Alanine + 0.135407 GTP + 0.285438 L-Lysine + 0.200831 L-Aspartate + 0.00309647 GSH + 0.00309647 Sulfate + 0.246697 L-Arginine + 0.0841036 CTP + 0.219088 L-Glutamine + 0.179456 L-Serine + 0.00309647 TPP + 0.00309647 Cu2+ + 0.127801 L-Methionine + 0.0908319 UTP + 0.00309647 Ca2+ + 0.0472019 L-Tryptophan + 0.154519 L-Phenylalanine + 0.120677 L-Tyrosine + 0.0761465 L-Cysteine + 0.00309647 Tetrahydrofolate + 0.00309647 Cl- + 0.375389 L-Leucine + 0.0217601 dATP + 0.00309647 Putrescine + 0.0792636 L-Histidine + 0.184355 L-Proline + 0.200831 L-Asparagine + 0.00309647 Co2+ + 0.352233 L-Valine + 0.211073 L-Threonine + 0.00309647 Calomide + 0.00309647 10-Formyltetrahydrofolate + 0.00309647 K+ + 0.00309647 Riboflavin + 0.0102872 dGTP + 0.00309647 Mg + 0.00309647 Spermidine + 0.241799 L-Isoleucine + 0.00309647 5-Methyltetrahydrofolate + 0.0102872 dCTP + 0.0217601 TTP + 0.00309647 Siroheme + 0.0250106 Bactoprenyl diphosphate + 0.00309647 Fe2+ + 0.00309647 fe3 + 0.00309647 ACP + 0.00309647 2-Demethylmenaquinone 8 + 0.0250106 core oligosaccharide lipid A + 0.00309647 Menaquinone 8 + 0.010648 phosphatidylethanolamine dioctadecanoyl + 0.010648 Phosphatidylglycerol dioctadecanoyl + 0.00309647 Ubiquinone-8 + 0.0250106 Peptidoglycan polymer (n subunits) + 0.010648 Diisoheptadecanoylphosphatidylethanolamine + 0.010648 Dianteisoheptadecanoylphosphatidylethanolamine + 0.010648 Diisoheptadecanoylphosphatidylglycerol + 0.010648 Dianteisoheptadecanoylphosphatidylglycerol + 0.010648 Stearoylcardiolipin (B. subtilis) + 0.010648 Isoheptadecanoylcardiolipin (B. subtilis) + 0.010648 Anteisoheptadecanoylcardiolipin (B. subtilis) + Protein biosynthesis + DNA replication + RNA transcription → 40 ADP + 39.9969 Phosphate + 0.484613 PPi + 40 H+ + 0.00309647 Dimethylbenzimidazole + 0.00309647 Cobinamide + Biomass + 0.00309647 apo-ACP + 0.0250106 Peptidoglycan polymer (n-1 subunits)  (cytosol)

21. Teichoic acid (glucose substituted) export (rxn10195_c0), EC 3.6.3.40
   Prenol-45n teichoic acid-glucose substituted + Peptidoglycan polymer (n-1 subunits) ⇌ H+ + Undecaprenylphosphate + glycerol teichoic acid (n=45), linked, glucose substituted  (cytosol)
   Genes: DESACE_RS00195

22. Teichoic acid (unsubstituted) export (rxn10194_c0), EC 3.6.3.40
   Prenol-45n teichoic acid + Peptidoglycan polymer (n-1 subunits) ⇌ H+ + Undecaprenylphosphate + glycerol teichoic acid (n=45), linked, unsubstituted  (cytosol)
   Genes: DESACE_RS00195

23. Teichoic acid (D-alanine substituted) export (rxn10196_c0), EC 3.6.3.40
   Prenol-45n teichoic acid-alanine substituted + Peptidoglycan polymer (n-1 subunits) ⇌ H+ + Undecaprenylphosphate + glycerol teichoic acid (n=45), linked, D-ala substituted  (cytosol)
   Genes: DESACE_RS00195

24. Peptidoglycan subunit synthesis (rxn10199_c0)
   Undecaprenyl-diphospho-N-acetylmuramoyl--N-acetylglucosamine-L-ala-D-glu-meso-2-6-diaminopimeloyl-D-ala-D-ala + Peptidoglycan polymer (n-1 subunits) ⇌ Bactoprenyl diphosphate + Peptidoglycan polymer (n subunits)  (cytosol)
   Genes: DESACE_RS08740 and DESACE_RS01120

25. anteisoheptadecanoyl-CDPdiacylglycerol:sn-glycerol-3-phosphate 3-phosphatidyltransferase (rxn10260_c0), EC 2.7.8.5
   Glycerol-3-phosphate + CDP-1,2-dianteisoheptadecanoylglycerol ⇌ CMP + Dianteisoheptadecanoylphosphatidylglycerophosphate  (cytosol)
   Genes: DESACE_RS00725 and DESACE_RS05170

26. anteisoheptadecanoyl-Phosphatidylglycerophosphate phosphohydrolase (rxn10266_c0), EC 3.1.3.27
   H2O + Dianteisoheptadecanoylphosphatidylglycerophosphate → Phosphate + H+ + Dianteisoheptadecanoylphosphatidylglycerol  (cytosol)
   Genes: DESACE_RS07140

27. anteisoheptadecanoyl-cardiolipin synthase (rxn10338_c0)
   2 Dianteisoheptadecanoylphosphatidylglycerol → Glycerol + Anteisoheptadecanoylcardiolipin (B. subtilis)  (cytosol)

28. 12-methyl-tetra-decanoyl-ACP:[acyl-carrier-protein] transferase (rxn05451_c0), EC 2.3.1.0
   CoA + 2 H+ + 12-methyl-tetra-decanoyl-ACP ⇌ fa4coa + ACP  (cytosol)
   Genes: DESACE_RS05395

29. anteisopentadecanoyl-glycerol-3-phosphate O-acyltransferase (rxn10209_c0), EC 2.3.1.15
   Glycerol-3-phosphate + fa4coa → CoA + 1-anteisopentadecanoyl-sn-glycerol 3-phosphate  (cytosol)
   Genes: DESACE_RS05410 and DESACE_RS03140

30. 12-methyl-tridecanoyl-ACP:[acyl-carrier-protein] transferase (rxn05455_c0), EC 2.3.1.0
   CoA + 2 H+ + 12-methyl-tridecanoyl-ACP ⇌ fa1coa + ACP  (cytosol)
   Genes: DESACE_RS05395

31. isotetradecanoyl-glycerol-3-phosphate O-acyltransferase (rxn10207_c0), EC 2.3.1.15
   Glycerol-3-phosphate + fa1coa → CoA + 1-isotetradecanoyl-sn-glycerol 3-phosphate  (cytosol)
   Genes: DESACE_RS05410 and DESACE_RS03140

32. 15-methyl-hexa-decanoyl-ACP:[acyl-carrier-protein] transferase (rxn05454_c0), EC 2.3.1.0
   CoA + 2 H+ + 15-methyl-hexa-decanoyl-ACP ⇌ fa11coa + ACP  (cytosol)
   Genes: DESACE_RS05395

33. isoheptadecanoyl-glycerol-3-phosphate O-acyltransferase (rxn10205_c0), EC 2.3.1.15
   Glycerol-3-phosphate + fa11coa → CoA + 1-isoheptadecanoyl-sn-glycerol 3-phosphate  (cytosol)
   Genes: DESACE_RS05410 and DESACE_RS03140

34. isoheptadecanoyl-1-acylglycerol-3-phosphate O-acyltransferase (rxn10214_c0), EC 2.3.1.51
   fa11coa + 1-isoheptadecanoyl-sn-glycerol 3-phosphate → CoA + H+ + 1,2-diisoheptadecanoyl-sn-glycerol 3-phosphate  (cytosol)

35. isoheptadecanoyl-phosphatidate cytidylyltransferase (rxn10220_c0), EC 2.7.7.41
   CTP + 1,2-diisoheptadecanoyl-sn-glycerol 3-phosphate ⇌ PPi + H+ + CDP-1,2-diisoheptadecanoylglycerol  (cytosol)
   Genes: DESACE_RS05200

36. isoheptadecanoyl-CDPdiacylglycerol-serine O-phosphatidyltransferase (rxn10226_c0), EC 2.7.8.8
   L-Serine + CDP-1,2-diisoheptadecanoylglycerol → CMP + 2 H+ + Diisoheptadecanoylphosphatidylserine  (cytosol)
   Genes: DESACE_RS01350

37. isoheptadecanoyl-phosphatidylserine decarboxylase (rxn10232_c0), EC 4.1.1.65
   2 H+ + Diisoheptadecanoylphosphatidylserine ⇌ CO2 + Diisoheptadecanoylphosphatidylethanolamine  (cytosol)
   Genes: DESACE_RS01355

38. isoheptadecanoyl-CDPdiacylglycerol:sn-glycerol-3-phosphate 3-phosphatidyltransferase (rxn10259_c0), EC 2.7.8.5
   Glycerol-3-phosphate + CDP-1,2-diisoheptadecanoylglycerol ⇌ CMP + Diisoheptadecanoylphosphatidylglycerophosphate  (cytosol)
   Genes: DESACE_RS00725 and DESACE_RS05170

39. isoheptadecanoyl-Phosphatidylglycerophosphate phosphohydrolase (rxn10265_c0), EC 3.1.3.27
   H2O + Diisoheptadecanoylphosphatidylglycerophosphate → Phosphate + H+ + Diisoheptadecanoylphosphatidylglycerol  (cytosol)
   Genes: DESACE_RS07140

40. isoheptadecanoyl-cardiolipin synthase (rxn10337_c0)
   2 Diisoheptadecanoylphosphatidylglycerol → Glycerol + Isoheptadecanoylcardiolipin (B. subtilis)  (cytosol)

41. 3-methylbutanoyl-CoA:[acyl-carrier-protein] transferase (rxn05383_c0), EC 2.3.1.0
   Isovaleryl-CoA + ACP ⇌ CoA + H+ + isovaleryl-ACP  (cytosol)
   Genes: DESACE_RS05395

42. 3-methylbutanoyl-ACP:malonyl-[acyl-carrier-protein] C-acyltransferase (decarboxylating) (rxn05384_c0), EC 2.3.1.0
   Malonyl-acyl-carrierprotein- + isovaleryl-ACP → CO2 + ACP + 5-methyl-3-oxo-hexanoyl-ACP  (cytosol)
   Genes: DESACE_RS05380 and DESACE_RS05405

43. 5-methyl-3-oxo-hexanoyl-ACP:NADP+ oxidoreductase (rxn05385_c0), EC 1.1.1.0
   NADPH + H+ + 5-methyl-3-oxo-hexanoyl-ACP ⇌ NADP + 5-methyl-3-hydroxy-hexanoyl-ACP  (cytosol)
   Genes: DESACE_RS05390 and DESACE_RS03925

44. 5-methyl-3-hydroxy-hexanoyl-ACP hydro-lyase (rxn05386_c0), EC 4.2.1.0
   5-methyl-3-hydroxy-hexanoyl-ACP → H2O + 5-methyl-trans-hex-2-enoyl-ACP  (cytosol)

45. 5-methyl-trans-hex-2-enoyl-ACP:NADP+ oxidoreductase (A-specific) (rxn05387_c0), EC 1.3.1.0
   NADPH + H+ + 5-methyl-trans-hex-2-enoyl-ACP → NADP + 5-methyl-hexanoyl-ACP  (cytosol)

46. 5-methyl-hexanoyl-ACP:malonyl-[acyl-carrier-protein] C-acyltransferase (decarboxylating) (rxn05388_c0), EC 2.3.1.0
   Malonyl-acyl-carrierprotein- + 5-methyl-hexanoyl-ACP → CO2 + ACP + 7-methyl-3-oxo-octanoyl-ACP  (cytosol)
   Genes: DESACE_RS05380 and DESACE_RS05405

47. 7-methyl-3-oxo-octanoyl-ACP:NADP+ oxidoreductase (rxn05389_c0), EC 1.1.1.0
   NADPH + H+ + 7-methyl-3-oxo-octanoyl-ACP ⇌ NADP + 7-methyl-3-hydroxy-octanoyl-ACP  (cytosol)
   Genes: DESACE_RS05390 and DESACE_RS03925

48. 7-methyl-3-hydroxy-octanoyl-ACP hydro-lyase (rxn05390_c0), EC 4.2.1.0
   7-methyl-3-hydroxy-octanoyl-ACP → H2O + 7-methyl-trans-oct-2-enoyl-ACP  (cytosol)

49. 7-methyl-trans-oct-2-enoyl-ACP:NADP+ oxidoreductase (A-specific) (rxn05391_c0), EC 1.3.1.0
   NADPH + H+ + 7-methyl-trans-oct-2-enoyl-ACP → NADP + 7-methyl-octanoyl-ACP  (cytosol)

50. 7-methyl-octanoyl-ACP:malonyl-[acyl-carrier-protein] C-acyltransferase (decarboxylating) (rxn05392_c0), EC 2.3.1.0
   Malonyl-acyl-carrierprotein- + 7-methyl-octanoyl-ACP → CO2 + ACP + 9-methyl-3-oxo-decanoyl-ACP  (cytosol)
   Genes: DESACE_RS05380 and DESACE_RS05405

51. 9-methyl-3-oxo-decanoyl-ACP:NADP+ oxidoreductase (rxn05393_c0), EC 1.1.1.0
   NADPH + H+ + 9-methyl-3-oxo-decanoyl-ACP ⇌ NADP + 9-methyl-3-hydroxy-decanoyl-ACP  (cytosol)
   Genes: DESACE_RS05390 and DESACE_RS03925

52. 9-methyl-3-hydroxy-decanoyl-ACP hydro-lyase (rxn05394_c0), EC 4.2.1.0
   9-methyl-3-hydroxy-decanoyl-ACP → H2O + 9-methyl-trans-dec-2-enoyl-ACP  (cytosol)

53. 9-methyl-trans-dec-2-enoyl-ACP:NAD+ oxidoreductase (A-specific) (rxn05441_c0), EC 1.3.1.0
   NADH + H+ + 9-methyl-trans-dec-2-enoyl-ACP → NAD + 9-methyl-decanoyl-ACP  (cytosol)

54. 9-methyl-decanoyl-ACP:malonyl-[acyl-carrier-protein] C-acyltransferase (decarboxylating) (rxn05396_c0), EC 2.3.1.0
   Malonyl-acyl-carrierprotein- + 9-methyl-decanoyl-ACP → CO2 + ACP + 11-methyl-3-oxo-dodecanoyl-ACP  (cytosol)
   Genes: DESACE_RS05380 and DESACE_RS05405

55. 11-methyl-3-oxo-dodecanoyl-ACP:NADP+ oxidoreductase (rxn05397_c0), EC 1.1.1.0
   NADPH + H+ + 11-methyl-3-oxo-dodecanoyl-ACP ⇌ NADP + 11-methyl-3-hydroxy-dodecanoyl-ACP  (cytosol)
   Genes: DESACE_RS05390 and DESACE_RS03925

56. 11-methyl-3-hydroxy-dodecanoyl-ACP hydro-lyase (rxn05398_c0), EC 4.2.1.0
   11-methyl-3-hydroxy-dodecanoyl-ACP → H2O + 11-methyl-trans-dodec-2-enoyl-ACP  (cytosol)

57. 11-methyl-trans-dodec-2-enoyl-ACP:NAD+ oxidoreductase (A-specific) (rxn05442_c0), EC 1.3.1.0
   NADH + H+ + 11-methyl-trans-dodec-2-enoyl-ACP → NAD + 11-methyl-dodecanoyl-ACP  (cytosol)

58. 11-methyl-dodecanoyl-ACP:malonyl-[acyl-carrier-protein] C-acyltransferase (decarboxylating) (rxn05400_c0), EC 2.3.1.0
   Malonyl-acyl-carrierprotein- + 11-methyl-dodecanoyl-ACP → CO2 + ACP + 13-methyl-3-oxo-tetra-decanoyl-ACP  (cytosol)
   Genes: DESACE_RS05380 and DESACE_RS05405

59. 13-methyl-3-oxo-tetra-decanoyl-ACP:NADP+ oxidoreductase (rxn05401_c0), EC 1.1.1.0
   NADPH + H+ + 13-methyl-3-oxo-tetra-decanoyl-ACP ⇌ NADP + 13-methyl-3-hydroxy-tetra-decanoyl-ACP  (cytosol)
   Genes: DESACE_RS05390 and DESACE_RS03925

60. 13-methyl-3-hydroxy-tetra-decanoyl-ACP hydro-lyase (rxn05402_c0), EC 4.2.1.0
   13-methyl-3-hydroxy-tetra-decanoyl-ACP → H2O + 13-methyl-trans-tetra-dec-2-enoyl-ACP  (cytosol)

61. 13-methyl-trans-tetra-dec-2-enoyl-ACP:NAD+ oxidoreductase (A-specific) (rxn05443_c0), EC 1.3.1.0
   NADH + H+ + 13-methyl-trans-tetra-dec-2-enoyl-ACP → NAD + 13-methyl-tetra-decanoyl-ACP  (cytosol)

62. 13-methyl-tetra-decanoyl-ACP:malonyl-[acyl-carrier-protein] C-acyltransferase (decarboxylating) (rxn05404_c0), EC 2.3.1.0
   Malonyl-acyl-carrierprotein- + 13-methyl-tetra-decanoyl-ACP → CO2 + ACP + 15-methyl-3-oxo-hexa-decanoyl-ACP  (cytosol)
   Genes: DESACE_RS05380 and DESACE_RS05405

63. 15-methyl-3-oxo-hexa-decanoyl-ACP:NADP+ oxidoreductase (rxn05405_c0), EC 1.1.1.0
   NADPH + H+ + 15-methyl-3-oxo-hexa-decanoyl-ACP ⇌ NADP + 15-methyl-3-hydroxy-hexa-decanoyl-ACP  (cytosol)
   Genes: DESACE_RS05390 and DESACE_RS03925

64. 15-methyl-3-hydroxy-hexa-decanoyl-ACP hydro-lyase (rxn05406_c0), EC 4.2.1.0
   15-methyl-3-hydroxy-hexa-decanoyl-ACP → H2O + 15-methyl-trans-hexa-dec-2-enoyl-ACP  (cytosol)

65. 15-methyl-trans-hexa-dec-2-enoyl-ACP:NADP+ oxidoreductase (A-specific) (rxn05407_c0), EC 1.3.1.0
   NADPH + H+ + 15-methyl-trans-hexa-dec-2-enoyl-ACP → NADP + 15-methyl-hexa-decanoyl-ACP  (cytosol)

66. 4-methyl-3-oxo-pentanoyl-ACP:NADP+ oxidoreductase (rxn05410_c0), EC 1.1.1.0
   NADPH + H+ + 4-methyl-3-oxo-pentanoyl-ACP ⇌ NADP + 4-methyl-3-hydroxy-pentanoyl-ACP  (cytosol)
   Genes: DESACE_RS05390 and DESACE_RS03925

67. 4-methyl-3-oxo-hexanoyl-ACP:NADP+ oxidoreductase (rxn05360_c0), EC 1.1.1.0
   NADPH + H+ + 4-methyl-3-oxo-hexanoyl-ACP ⇌ NADP + 4-methyl-3-hydroxy-hexanoyl-ACP  (cytosol)
   Genes: DESACE_RS05390 and DESACE_RS03925

68. 4-methyl-3-hydroxy-hexanoyl-ACP hydro-lyase (rxn05361_c0), EC 4.2.1.0
   4-methyl-3-hydroxy-hexanoyl-ACP → H2O + 4-methyl-trans-hex-2-enoyl-ACP  (cytosol)

69. 4-methyl-trans-hex-2-enoyl-ACP:NADP+ oxidoreductase (A-specific) (rxn05362_c0), EC 1.3.1.0
   NADPH + H+ + 4-methyl-trans-hex-2-enoyl-ACP → NADP + 4-methyl-hexanoyl-ACP  (cytosol)

70. 4-methyl-hexanoyl-ACP:malonyl-[acyl-carrier-protein] C-acyltransferase (decarboxylating) (rxn05363_c0), EC 2.3.1.0
   Malonyl-acyl-carrierprotein- + 4-methyl-hexanoyl-ACP → CO2 + ACP + 6-methyl-3-oxo-octanoyl-ACP  (cytosol)
   Genes: DESACE_RS05380 and DESACE_RS05405

71. 6-methyl-3-oxo-octanoyl-ACP:NADP+ oxidoreductase (rxn05364_c0), EC 1.1.1.0
   NADPH + H+ + 6-methyl-3-oxo-octanoyl-ACP ⇌ NADP + 6-methyl-3-hydroxy-octanoyl-ACP  (cytosol)
   Genes: DESACE_RS05390 and DESACE_RS03925

72. 6-methyl-3-hydroxy-octanoyl-ACP hydro-lyase (rxn05365_c0), EC 4.2.1.0
   6-methyl-3-hydroxy-octanoyl-ACP → H2O + 6-methyl-trans-oct-2-enoyl-ACP  (cytosol)

73. 6-methyl-trans-oct-2-enoyl-ACP:NAD+ oxidoreductase (A-specific) (rxn05434_c0), EC 1.3.1.0
   NADH + H+ + 6-methyl-trans-oct-2-enoyl-ACP → NAD + 6-methyl-octanoyl-ACP  (cytosol)

74. 6-methyl-octanoyl-ACP:malonyl-[acyl-carrier-protein] C-acyltransferase (decarboxylating) (rxn05367_c0), EC 2.3.1.0
   Malonyl-acyl-carrierprotein- + 6-methyl-octanoyl-ACP → CO2 + ACP + 8-methyl-3-oxo-decanoyl-ACP  (cytosol)
   Genes: DESACE_RS05380 and DESACE_RS05405

75. 8-methyl-3-oxo-decanoyl-ACP:NADP+ oxidoreductase (rxn05368_c0), EC 1.1.1.0
   NADPH + H+ + 8-methyl-3-oxo-decanoyl-ACP ⇌ NADP + 8-methyl-3-hydroxy-decanoyl-ACP  (cytosol)
   Genes: DESACE_RS05390 and DESACE_RS03925

76. 8-methyl-3-hydroxy-decanoyl-ACP hydro-lyase (rxn05369_c0), EC 4.2.1.0
   8-methyl-3-hydroxy-decanoyl-ACP → H2O + 8-methyl-trans-dec-2-enoyl-ACP  (cytosol)

77. 8-methyl-trans-dec-2-enoyl-ACP:NAD+ oxidoreductase (A-specific) (rxn05435_c0), EC 1.3.1.0
   NADH + H+ + 8-methyl-trans-dec-2-enoyl-ACP → NAD + 8-methyl-decanoyl-ACP  (cytosol)

78. 8-methyl-decanoyl-ACP:malonyl-[acyl-carrier-protein] C-acyltransferase (decarboxylating) (rxn05371_c0), EC 2.3.1.0
   Malonyl-acyl-carrierprotein- + 8-methyl-decanoyl-ACP → CO2 + ACP + 10-methyl-3-oxo-dodecanoyl-ACP  (cytosol)
   Genes: DESACE_RS05380 and DESACE_RS05405

79. 10-methyl-3-oxo-dodecanoyl-ACP:NADP+ oxidoreductase (rxn05372_c0), EC 1.1.1.0
   NADPH + H+ + 10-methyl-3-oxo-dodecanoyl-ACP ⇌ NADP + 10-methyl-3-hydroxy-dodecanoyl-ACP  (cytosol)
   Genes: DESACE_RS05390 and DESACE_RS03925

80. 10-methyl-3-hydroxy-dodecanoyl-ACP hydro-lyase (rxn05373_c0), EC 4.2.1.0
   10-methyl-3-hydroxy-dodecanoyl-ACP → H2O + 10-methyl-trans-dodec-2-enoyl-ACP  (cytosol)

81. 10-methyl-trans-dodec-2-enoyl-ACP:NADP+ oxidoreductase (A-specific) (rxn05374_c0), EC 1.3.1.0
   NADPH + H+ + 10-methyl-trans-dodec-2-enoyl-ACP → NADP + 10-methyl-dodecanoyl-ACP  (cytosol)

82. 10-methyl-dodecanoyl-ACP:malonyl-[acyl-carrier-protein] C-acyltransferase (decarboxylating) (rxn05375_c0), EC 2.3.1.0
   Malonyl-acyl-carrierprotein- + 10-methyl-dodecanoyl-ACP → CO2 + ACP + 12-methyl-3-oxo-tetra-decanoyl-ACP  (cytosol)
   Genes: DESACE_RS05380 and DESACE_RS05405

83. 12-methyl-3-oxo-tetra-decanoyl-ACP:NADP+ oxidoreductase (rxn05376_c0), EC 1.1.1.0
   NADPH + H+ + 12-methyl-3-oxo-tetra-decanoyl-ACP ⇌ NADP + 12-methyl-3-hydroxy-tetra-decanoyl-ACP  (cytosol)
   Genes: DESACE_RS05390 and DESACE_RS03925

84. 12-methyl-3-hydroxy-tetra-decanoyl-ACP hydro-lyase (rxn05377_c0), EC 4.2.1.0
   12-methyl-3-hydroxy-tetra-decanoyl-ACP → H2O + 12-methyl-trans-tetra-dec-2-enoyl-ACP  (cytosol)

85. 12-methyl-trans-tetra-dec-2-enoyl-ACP:NAD+ oxidoreductase (A-specific) (rxn05437_c0), EC 1.3.1.0
   NADH + H+ + 12-methyl-trans-tetra-dec-2-enoyl-ACP → NAD + 12-methyl-tetra-decanoyl-ACP  (cytosol)

86. 12-methyl-tetra-decanoyl-ACP:malonyl-[acyl-carrier-protein] C-acyltransferase (decarboxylating) (rxn05379_c0), EC 2.3.1.0
   Malonyl-acyl-carrierprotein- + 12-methyl-tetra-decanoyl-ACP → CO2 + ACP + 14-methyl-3-oxo-hexa-decanoyl-ACP  (cytosol)
   Genes: DESACE_RS05380 and DESACE_RS05405

87. 14-methyl-3-oxo-hexa-decanoyl-ACP:NADP+ oxidoreductase (rxn05380_c0), EC 1.1.1.0
   NADPH + H+ + 14-methyl-3-oxo-hexa-decanoyl-ACP ⇌ NADP + 14-methyl-3-hydroxy-hexa-decanoyl-ACP  (cytosol)
   Genes: DESACE_RS05390 and DESACE_RS03925

88. 14-methyl-3-hydroxy-hexa-decanoyl-ACP hydro-lyase (rxn05381_c0), EC 4.2.1.0
   14-methyl-3-hydroxy-hexa-decanoyl-ACP → H2O + 14-methyl-trans-hexa-dec-2-enoyl-ACP  (cytosol)

89. 14-methyl-trans-hexa-dec-2-enoyl-ACP:NADP+ oxidoreductase (A-specific) (rxn05382_c0), EC 1.3.1.0
   NADPH + H+ + 14-methyl-trans-hexa-dec-2-enoyl-ACP → NADP + 14-methyl-hexa-decanoyl-ACP  (cytosol)

90. isohexadecanoyl-lipoteichoic acid synthesis (n=24), linked, unsubstituted (rxn10297_c0), EC 2.7.8.12
   24 CDPglycerol + Diglucosyl-1,2 diisohexadecanoylglycerol ⇌ 24 CMP + 24 H+ + Isohexadecanoyllipoteichoic acid (n=24), linked, unsubstituted  (cytosol)
   Genes: DESACE_RS03275

91. citrate hydroxymutase (rxn00973_c0), EC 4.2.1.3
   Citrate ⇌ Isocitrate  (cytosol)
   Genes: DESACE_RS03255 and DESACE_RS00425

92. DNA replication (rxn13783_c0)
   → DNA replication  (cytosol)
   Genes: DESACE_RS06785 and DESACE_RS07590 and DESACE_RS03795 and DESACE_RS00015 and DESACE_RS06230 and DESACE_RS01425 and DESACE_RS00005 and DESACE_RS03955 and DESACE_RS09550 and DESACE_RS04525 and DESACE_RS00585 and DESACE_RS00020 and DESACE_RS04865